A KEGG organism pathway
Organism: Psychrobacter sp. G (Prokaryotes > Bacteria > other Gammaproteobacteria > Psychrobacter)
Derived from the reference map by orthology, which does not show that the pathway is active here.

Reaction sequence 1
Step 1: D-Ribulose 5-phosphate <=> D-Arabinose 5-phosphate. D-Arabinose 5-phosphate <=> D-Ribulose 5-phosphate (R01530, EC 5.3.1.13). Catalysed by arabinose-5-phosphate isomerase: PSYCG_07815.
Step 2: D-Arabinose 5-phosphate => 3-Deoxy-D-manno-octulosonate 8-phosphate. 3-Deoxy-D-manno-octulosonate 8-phosphate + Orthophosphate <=> Phosphoenolpyruvate + D-Arabinose 5-phosphate + H2O (R03254, EC 2.5.1.55). Catalysed by 2-dehydro-3-deoxyphosphooctonate aldolase (KDO 8-P synthase): PSYCG_10215.
Step 3: 3-Deoxy-D-manno-octulosonate 8-phosphate => 3-Deoxy-D-manno-octulosonate. 3-Deoxy-D-manno-octulosonate 8-phosphate + H2O <=> 3-Deoxy-D-manno-octulosonate + Orthophosphate (R03350, EC 3.1.3.45). Catalysed by 3-deoxy-D-manno-octulosonate 8-phosphate phosphatase (KDO 8-P phosphatase): PSYCG_07810.
Step 4: 3-Deoxy-D-manno-octulosonate => CMP-3-deoxy-D-manno-octulosonate. CTP + 3-Deoxy-D-manno-octulosonate <=> Diphosphate + CMP-3-deoxy-D-manno-octulosonate (R03351, EC 2.7.7.38). Catalysed by 3-deoxy-manno-octulosonate cytidylyltransferase (CMP-KDO synthetase): PSYCG_05565.

Reaction sequence 2
Step 1: UDP-N-acetyl-alpha-D-glucosamine => UDP-N-acetyl-2-amino-2-deoxy-D-glucuronate. UDP-N-acetyl-alpha-D-glucosamine + 2 NAD+ + H2O <=> UDP-N-acetyl-2-amino-2-deoxy-D-glucuronate + 2 NADH + 2 H+ (R00421, EC 1.1.1.136). Catalysed by UDP-N-acetyl-D-glucosamine/UDP-N-acetyl-D-galactosamine dehydrogenase: PSYCG_03395.
Step 2: UDP-N-acetyl-2-amino-2-deoxy-D-glucuronate <=> UDP-N-acetyl-D-galactosaminuronic acid (R08706, EC 5.1.3.45). Catalysed by UDP-N-acetylglucosamine/UDP-N-acetyl-alpha-D-glucosaminouronate 4-epimerase: PSYCG_03400.
Step 3: From the substrate of step 1: UDP-N-acetyl-alpha-D-glucosamine <=> UDP-N-acetyl-D-galactosamine (R00418, EC 5.1.3.7). Catalysed by UDP-N-acetylglucosamine/UDP-N-acetyl-alpha-D-glucosaminouronate 4-epimerase: PSYCG_03400.
Step 4: UDP-N-acetyl-D-galactosamine => UDP-N-acetyl-D-galactosaminuronic acid. UDP-N-acetyl-D-galactosamine + 2 NAD+ + H2O <=> UDP-N-acetyl-D-galactosaminuronic acid + 2 NADH + 2 H+ (R06894, EC 1.1.1.-). Catalysed by UDP-N-acetyl-D-glucosamine/UDP-N-acetyl-D-galactosamine dehydrogenase: PSYCG_03395.

Reaction sequence 3 (genes listed for only part of it)
Step 1: D-Glucose 1-phosphate => dTDP-glucose. dTTP + D-Glucose 1-phosphate <=> Diphosphate + dTDP-glucose (R02328, EC 2.7.7.24). Catalysed by glucose-1-phosphate thymidylyltransferase: PSYCG_03410.
Step 2: dTDP-glucose => dTDP-4-oxo-6-deoxy-D-glucose. dTDP-glucose <=> dTDP-4-oxo-6-deoxy-D-glucose + H2O (R06513, EC 4.2.1.46). Catalysed by dTDP-glucose 4,6-dehydratase: PSYCG_03405.
Step 3: dTDP-4-oxo-6-deoxy-D-glucose => dTDP-4-dehydro-beta-L-rhamnose. Reaction R06514. No gene is listed for this step.
Step 4: dTDP-4-dehydro-beta-L-rhamnose => dTDP-L-rhamnose. Reaction R02777. No gene is listed for this step.

Further reactions
UDP-glucose => UDP-glucuronate. UDP-glucose + H2O + 2 NAD+ <=> UDP-glucuronate + 2 NADH + 2 H+ (R00286, EC 1.1.1.22). Catalysed by UDPglucose 6-dehydrogenase: PSYCG_00800.
GDP-4-amino-4,6-dideoxy-alpha-D-mannose => GDP-4-acetamido-4,6-dideoxy-alpha-D-mannose. Acetyl-CoA + GDP-4-amino-4,6-dideoxy-alpha-D-mannose <=> CoA + GDP-4-acetamido-4,6-dideoxy-alpha-D-mannose (R10514, EC 2.3.1.227). Catalysed by GDP-perosamine N-acetyltransferase: PSYCG_03480.
D-Glucose 1-phosphate <=> UDP-glucose. UTP + D-Glucose 1-phosphate <=> Diphosphate + UDP-glucose (R00289, EC 2.7.7.9). Catalysed by UTP--glucose-1-phosphate uridylyltransferase: PSYCG_00790.
N-Acetyl-alpha-D-glucosamine 1-phosphate => UDP-N-acetyl-alpha-D-glucosamine. UTP + N-Acetyl-alpha-D-glucosamine 1-phosphate <=> Diphosphate + UDP-N-acetyl-alpha-D-glucosamine (R00416, EC 2.7.7.23). Catalysed by bifunctional UDP-N-acetylglucosamine pyrophosphorylase / glucosamine-1-phosphate N-acetyltransferase: glmU (PSYCG_12890).

Compounds on the reference map, across all species
UDP-glucose; UDP-N-acetyl-alpha-D-glucosamine; UDP-alpha-D-galactose; D-Fructose 6-phosphate; GDP-mannose; D-Glucose 1-phosphate; CMP-N-acetylneuraminate; UDP-glucuronate; UDP-N-acetyl-D-galactosamine; N-Acetylneuraminate; D-Mannose 6-phosphate; GDP-L-fucose; CDP-glucose; UDP-D-galacturonate; D-Mannose 1-phosphate; N-Acetyl-D-mannosamine; dTDP-4-dehydro-beta-L-rhamnose; dTDP-glucose; UDP-N-acetyl-D-mannosamine; CDP-4-dehydro-6-deoxy-D-glucose; GDP-4-dehydro-6-deoxy-D-mannose; CDP-abequose; UDP-L-iduronate; GDP-6-deoxy-D-talose; GDP-6-deoxy-D-mannose; dTDP-6-deoxy-beta-L-talose; dTDP-L-rhamnose; CDP-3,6-dideoxy-D-glucose; CDP-3,6-dideoxy-D-mannose; UDP-alpha-D-galactofuranose; dTDP-4-amino-4,6-dideoxy-D-glucose; CDP-4-dehydro-3,6-dideoxy-D-glucose; dTDP-4-amino-4,6-dideoxy-D-galactose; N-Acetyl-alpha-D-glucosamine 1-phosphate; UDP-N-acetyl-2-amino-2-deoxy-D-glucuronate; UDP-2-acetamido-4-dehydro-2,6-dideoxyglucose; UDP-2-acetamido-4-amino-2,4,6-trideoxy-alpha-D-glucose; dTDP-4-acetamido-4,6-dideoxy-D-glucose; UDP-N-acetyl-D-mannosaminouronate; dTDP-D-fucose; dTDP-4-oxo-6-deoxy-D-glucose; dTDP-3-oxo-6-deoxy-D-glucose; dTDP-3-amino-3,6-dideoxy-D-glucose; UDP-N-acetyl-D-galactosaminuronic acid; CDP-4-dehydro-3,6-dideoxy-D-glucose epimer; CDP-ascarylose; UDP-2,3-diacetamido-2,3-dideoxy-alpha-D-glucuronate; UDP-2,3-diacetamido-2,3-dideoxy-alpha-D-mannuronate; UDP-2-acetamido-2,6-dideoxy-beta-L-arabino-hexos-4-ulose; dTDP-3-amino-3,6-dideoxy-alpha-D-galactopyranose; dTDP-3-dehydro-6-deoxy-alpha-D-galactopyranose; UDP-4-amino-4,6-dideoxy-N-acetyl-beta-L-altrosamine; UDP-2,4-bis(acetamido)-2,4,6-trideoxy-beta-L-altropyranose; 2,4-Bis(acetamido)-2,4,6-trideoxy-beta-L-altropyranose; Pseudaminic acid; CMP-pseudaminic acid; dTDP-3-acetamido-3,6-dideoxy-alpha-D-galactopyranose; UDP-2-acetamido-3-amino-2,3-dideoxy-alpha-D-glucuronate; UDP-2-acetamido-2-deoxy-alpha-D-ribo-hex-3-uluronate; dTDP-4-acetamido-4,6-dideoxy-alpha-D-galactose; GDP-4-dehydro-3,6-dideoxy-alpha-D-mannose; GDP-beta-L-colitose; GDP-4-amino-4,6-dideoxy-alpha-D-mannose; GDP-4-acetamido-4,6-dideoxy-alpha-D-mannose; dTDP-alpha-D-fucofuranose; UDP-2-acetamido-2,6-dideoxy-beta-L-talose; UDP-2-acetamido-2,6-dideoxy-beta-L-lyxo-4-hexulose; UDP-N-acetyl-beta-L-fucosamine; UDP-2-acetamido-2-deoxy-alpha-D-galacturonamide; UDP-2,3-dideoxy-2-acetamido-3-acetamidino-alpha-D-mannuronic acid; UDP-2-acetamido-4-(D-alanylamino)-2,4,6-trideoxy-alpha-D-glucopyranose; UDP-2-acetamido-4-(D-alanylamino)-2,4,6-trideoxy-alpha-D-mannopyranose; 2-Acetamido-4-(D-alanylamino)-2,4,6-trideoxy-D-mannopyranose; 5-N-Acetyl-7-N-(D-alanyl)-legionaminic acid; CMP-5-N-acetyl-7-N-(D-alanyl)-legionaminic acid; UDP-2,4-diacetamido-2,4,6-trideoxy-beta-L-idose; UDP-2,4-diacetamido-2,4,6-trideoxy-beta-L-gulose; 2,4-Diacetamido-2,4,6-trideoxy-beta-L-gulose; 5,7-Diacetamido-3,5,7,9-tetradeoxy-L-glycero-D-galacto-non-2-ulosonic acid; CMP-5,7-diacetamido-3,5,7,9-tetradeoxy-L-glycero-D-galacto-non-2-ulosonic acid; dTDP-3-acetamido-3,6-dideoxy-alpha-D-glucose; UDP-2-acetamido-2,6-dideoxy-beta-L-mannose; UDP-2-acetamido-2,6-dideoxy-beta-L-glucose; UDP-2-acetamido-2,6-dideoxy-alpha-D-galactose; UDP-2-acetamido-2,6-dideoxy-alpha-D-glucose; UDP-2,6-dideoxy-2-acetamidino-beta-L-galactose; UDP-4-amino-4,6-dideoxy-N-acetyl-beta-L-idosamine; GDP-N-formyl-alpha-D-perosamine; UDP-2-acetamido-4-amino-2,4,6-trideoxy-D-galactose; UDP-2-acetamido-2-deoxy-L-altruronic acid

The pathway described above: O-Antigen nucleotide sugar biosynthesis - Psychrobacter sp. G
KEGG pathway pso00541
Class: Metabolism > Glycan biosynthesis and metabolism

The O-antigen is a repetitive glycan polymer with a repeat unit of two to six sugar residues, and comprises the outermost and immunogenic domain of the lipopolysaccharide (map00540). Most of the sugar residues are derived from nucleotide sugars and the genes for their biosynthesis seem to be well conserved among Gram-negative bacterial species. They include UDP-sugars synthesized from Glc-1P via UDP-Glc or from GlcNAc-1P via UDP-GlcNAc, GDP-sugars synthesized from Fru-6P via GDP-Man, and dTDP-sugars and CDP-sugars synthesized from Glc-1P via dTDP-Glc and CDP-Glc, respectively. CMP-sugars are also synthesized from UDP-GlcNAc. The O-antigen nucleotide sugar biosynthesis genes often form gene clusters with glycosyltransferase genes and other processing genes such as for translocation and polymerization.

Modules complete in this genome
CMP-KDO biosynthesis, ribulose-5P => CMP-KDO (M00063)
UDP-GalNAcA biosynthesis, UDP-GlcNAc => UDP-GalNAcA (M01036)

Related pathways
Amino sugar and nucleotide sugar metabolism
